# Cardiolipin Biosynthesis CL(14:0/14:0/16:1(9Z)/18:1(9Z)) (SMP0198870)

Organism: Homo sapiens
Category: Metabolite Pathway / Metabolic

## Description
Cardiolipin (CL) is an important component of the inner mitochondrial membrane where it constitutes about 20% of the total lipid composition. It is essential for the optimal function of numerous enzymes that are involved in mitochondrial energy metabolism (Wikipedia). Cardiolipin biosynthesis occurs mainly in the mitochondria, but there also exists an alternative synthesis route for CDP-diacylglycerol that takes place in the endoplasmic reticulum. This second route may supplement this pathway. All membrane-localized enzymes are coloured dark green in the image. First, dihydroxyacetone phosphate (or glycerone phosphate) from glycolysis is used by the cytosolic enzyme glycerol-3-phosphate dehydrogenase [NAD(+)] to synthesize sn-glycerol 3-phosphate. Second, the mitochondrial outer membrane enzyme glycerol-3-phosphate acyltransferase esterifies an acyl-group to the sn-1 position of sn-glycerol 3-phosphate to form 1-acyl-sn-glycerol 3-phosphate (lysophosphatidic acid or LPA). Third, the enzyme 1-acyl-sn-glycerol-3-phosphate acyltransferase converts LPA into phosphatidic acid (PA or 1,2-diacyl-sn-glycerol 3-phosphate) by esterifying an acyl-group to the sn-2 position of the glycerol backbone. PA is then transferred to the inner mitochondrial membrane to continue cardiolipin synthesis. Fourth, magnesium-dependent phosphatidate cytidylyltransferase catalyzes the conversion of PA into CDP-diacylglycerol. Fifth, CDP-diacylglycerol--glycerol-3-phosphate 3-phosphatidyltransferase synthesizes phosphatidylglycerophosphate (PGP). Sixth, phosphatidylglycerophosphatase and protein-tyrosine phosphatase dephosphorylates PGP to form phosphatidylglycerol (PG). Last, cardiolipin synthase catalyzes the synthesis of cardiolipin by transferring a phosphatidyl group from a second CDP-diacylglycerol to PG. It requires a divalent metal cation cofactor.

## Reactions among these elements
1. Dihydroxyacetone phosphate + NADH => Glycerol 3-phosphate + NAD; catalyst: Glycerol-3-phosphate dehydrogenase [NAD(+)], cytoplasmic (GPD1)
2. CDP-DG(14:0/14:0) + Glycerol 3-phosphate => PGP(14:0/14:0) + Cytidine monophosphate; catalyst: CDP-diacylglycerol--glycerol-3-phosphate 3-phosphatidyltransferase, mitochondrial
3. Tetradecanoyl-CoA  + Glycerol 3-phosphate => Coenzyme A + LysoPA(14:0/0:0); catalyst: Glycerol-3-phosphate acyltransferase (GPAM), glycerol-3-phosphate acyltransferase
4. LysoPA(14:0/0:0) + Tetradecanoyl-CoA  => Coenzyme A + PA(14:0/14:0); catalyst: 1-Acyl-sn-glycerol-3-phosphate acyltransferase epsilon

## Proteins
Glycerol-3-phosphate dehydrogenase [NAD(+)], cytoplasmic (GPD1, P21695); 1-Acyl-sn-glycerol-3-phosphate acyltransferase epsilon (AGPAT5, Q9NUQ2); Phosphatidate cytidylyltransferase 2 (CDS2, O95674); CDP-diacylglycerol--glycerol-3-phosphate 3-phosphatidyltransferase, mitochondrial (PGS1, Q32NB8); Phosphatidylglycerophosphatase and protein-tyrosine phosphatase 1 (PTPMT1, Q8WUK0); Cardiolipin synthase (CRLS1, Q9UJA2); Glycerol-3-phosphate acyltransferase

## Genes in the diagram
GPAM

## Metabolites
CDP-DG(14:0/14:0); CDP-DG(16:1(9Z)/18:1(9Z)); CL(14:0/14:0/16:1(9Z)/18:1(9Z)); Coenzyme A; Cytidine monophosphate; Cytidine triphosphate; Dihydroxyacetone phosphate; Glycerol 3-phosphate; Hydrogen Ion; LysoPA(14:0/0:0); NAD; NADH; PA(14:0/14:0); PG(16:0/16:0); PGP(14:0/14:0); Phosphate; Pyrophosphate; Tetradecanoyl-CoA ; Water

## References
PMID 16678169, PMID 21173190, PMID 22409430, PMID 16460752, PMID 24549054, PMID 7772607, PMID 14702039, PMID 17974005